De Novo Triacylglycerol Biosynthesis TG(14:0/18:4(6Z,9Z,12Z,15Z)/22:4(7Z,10Z,13Z,16Z)) (SMP0016807, PW017682)

Organism: Homo sapiens
Category: Metabolic

Description:
A triglyceride (TG, triacylglycerol, TAG, or triacylglyceride) is an ester derived from glycerol and three fatty acids. Triglycerides are the main constituents of body fat in humans and other animals, as well as vegetable fat. They are also present in the blood to enable the bidirectional transference of adipose fat and blood glucose from the liver, and are a major component of human skin oils. (Wikipedia) De novo biosynthesis of triglycerides is also known as the phosphatidic acid pathway, and it is mainly associated with the liver and adipose tissue. All membrane-localized enzymes are coloured dark green in the image. First, dihydroxyacetone phosphate (or glycerone phosphate) from glycolysis is used by the cytosolic enzyme glycerol-3-phosphate dehydrogenase [NAD(+)] to synthesize sn-glycerol 3-phosphate. Second, the mitochondrial outer membrane enzyme glycerol-3-phosphate acyltransferase esterifies an acyl-group to the sn-1 position of sn-glycerol 3-phosphate to form 1-acyl-sn-glycerol 3-phosphate (lysophosphatidic acid or LPA). The next three steps are localized to the endoplasmic reticulum membrane. The enzyme 1-acyl-sn-glycerol-3-phosphate acyltransferase converts LPA into phosphatidic acid (1,2-diacyl-sn-glycerol 3-phosphate) by esterifying an acyl-group to the sn-2 position of the glycerol backbone. Next, magnesium-dependent phosphatidate phosphatase catalyzes the conversion of phosphatidic acid into diacylglycerol. Last, the enzyme diacylglycerol O-acyltransferase synthesizes triacylglycerol from diacylglycerol and a fatty acyl-CoA.

Reactions and transport:
1. NADH + Dihydroxyacetone phosphate + Hydrogen Ion => NAD + Glycerol 3-phosphate; catalyst: Glycerol-3-phosphate dehydrogenase [NAD(+)], cytoplasmic (GPD1)
2. Tetradecanoyl-CoA + Glycerol 3-phosphate => Coenzyme A + LPA(14:0/0:0); catalyst: Glycerol-3-phosphate acyltransferase 1, mitochondrial (GPAM)
3. LPA(14:0/0:0) + Stearidonoyl-CoA => Coenzyme A + PA(14:0/18:4(6Z,9Z,12Z,15Z)); catalyst: 1-acyl-sn-glycerol-3-phosphate acyltransferase alpha (AGPAT1)
4. PA(14:0/18:4(6Z,9Z,12Z,15Z)) + Water => Phosphate + DG(14:0/18:4(6Z,9Z,12Z,15Z)/0:0); catalyst: Phosphatidate phosphatase LPIN1 (LPIN1)
5. Adrenoyl-CoA + DG(14:0/18:4(6Z,9Z,12Z,15Z)/0:0) => Coenzyme A + TG(14:0/18:4(6Z,9Z,12Z,15Z)/22:4(7Z,10Z,13Z,16Z)); catalyst: Diacylglycerol O-acyltransferase 1 (DGAT1)

Linked pathways:
Glycolysis via Dihydroxyacetone phosphate

Proteins:
Glycerol-3-phosphate acyltransferase 1, mitochondrial (GPAM, Q9HCL2); Glycerol-3-phosphate dehydrogenase [NAD(+)], cytoplasmic (GPD1, P21695); 1-acyl-sn-glycerol-3-phosphate acyltransferase alpha (AGPAT1, Q99943); Diacylglycerol O-acyltransferase 1 (DGAT1, O75907); Phosphatidate phosphatase LPIN1 (LPIN1, Q14693)

Metabolites:
Adrenoyl-CoA; Coenzyme A; DG(14:0/18:4(6Z,9Z,12Z,15Z)/0:0); Dihydroxyacetone phosphate; Glycerol 3-phosphate; Hydrogen Ion; LPA(14:0/0:0); NAD; NADH; PA(14:0/18:4(6Z,9Z,12Z,15Z)); Phosphate; Stearidonoyl-CoA; TG(14:0/18:4(6Z,9Z,12Z,15Z)/22:4(7Z,10Z,13Z,16Z)); Tetradecanoyl-CoA; Water

References:
PMID 18238778, PMID 21873652, PMID 16214399, PMID 8944226, PMID 24549054, PMID 7772607, PMID 14702039, PMID 17974005